One carbon pool by folate in Corynebacterium pseudotuberculosis 316
Subsystem of Path2Models BMID000000141585, a genome-scale metabolic model of Corynebacterium pseudotuberculosis 316. It holds 25 reactions and 14 genes.
The model assigns no subsystems; reactions are grouped by the KEGG pathway of their KEGG reaction, so a group may be only a fragment of its pathway. Arrows are two-way because the pipeline did not curate directions.

reaction | equation | compartment | EC | gene rule | PMID
MNXR16754_i: 5,10-methylenetetrahydrofolate,NADPH:dUMP C-methyltransferase | H(+) + (6R)-5,10-methylenetetrahydrofolate + dUMP + NADPH ⇌ dTMP + NADP(+) + (6S)-5,6,7,8-tetrahydrofolate | intracellular | 2.1.1.148 | Cp316_1317 | -
MNXR5095_i: 5,10-Methylenetetrahydrofolate:dUMP C-methyltransferase | (6R)-5,10-methylenetetrahydrofolate + dUMP ⇌ dTMP + dihydrofolate(2-) | intracellular | 2.1.1.45 | Cp316_0654 | -
MNXR14705_i: 5,6,7,8-tetrahydrofolate:NAD+ oxidoreductase | H(+) + NADH(2-) + dihydrofolate(2-) ⇌ (6S)-5,6,7,8-tetrahydrofolate + NAD(+) | intracellular | 1.5.1.3 | Cp316_0653 | -
MNXR14999_i: dihydrofolate:NAD+ oxidoreductase | H(+) + NADH(2-) + folate ⇌ dihydrofolate(2-) + NAD(+) | intracellular | 1.5.1.3 | Cp316_0653 | -
MNXR1561_i: 5,6,7,8-tetrahydrofolate:NADP+ oxidoreductase | H(+) + dihydrofolate(2-) + NADPH ⇌ NADP(+) + (6S)-5,6,7,8-tetrahydrofolate | intracellular | 1.5.1.3 | Cp316_0653 | -
MNXR2269_i: dihydrofolate:NADP+ oxidoreductase | H(+) + NADPH + folate ⇌ dihydrofolate(2-) + NADP(+) | intracellular | 1.5.1.3 | Cp316_0653 | -
MNXR3645_i: 5-methyltetrahydrofolate:NADP+ oxidoreductase | H(+) + (6R)-5,10-methylenetetrahydrofolate + NADPH ⇌ 5-methyltetrahydrofolate(2-) + NADP(+) | intracellular | 1.5.1.20, 1.7.99.5 | Cp316_1464 | -
MNXR3495_i: 5-Methyltetrahydrofolate:L-homocysteine S-methyltransferase | L-methionine zwitterion + (6S)-5,6,7,8-tetrahydrofolate ⇌ homocysteine zwitterion + 5-methyltetrahydrofolate(2-) | intracellular | 2.1.1.13, 2.1.1.14 | Cp316_1093 | -
MNXR3644_i: 5-methyltetrahydrofolate:NAD+ oxidoreductase | H(+) + NADH(2-) + (6R)-5,10-methylenetetrahydrofolate ⇌ 5-methyltetrahydrofolate(2-) + NAD(+) | intracellular | 1.5.1.20 | Cp316_1464 | -
MNXR8683_i: 5-methyltetrahydrofolate:ferredoxin oxidoreductase | 2 H(+) + 2 reduced ferredoxin + (6R)-5,10-methylenetetrahydrofolate ⇌ 2 oxidized ferredoxin + 5-methyltetrahydrofolate(2-) | intracellular | 1.5.7.1 | Cp316_1464 | -
MNXR14706_i: 5,6,7,8-tetrahydrofolate:NAD+ oxidoreductase | 2 H(+) + 2 NADH(2-) + folate ⇌ (6S)-5,6,7,8-tetrahydrofolate + 2 NAD(+) | intracellular | 1.5.1.3 | Cp316_0653 | -
MNXR3643_i: 5,10-methylenetetrahydrofolate:NAD+ oxidoreductase | (6R)-5,10-methylenetetrahydrofolate + NAD(+) ⇌ NADH(2-) + (6R)-5,10-methenyltetrahydrofolate | intracellular | 1.5.1.15, 1.5.1.5 | Cp316_0469 | -
MNXR15637_i: R04326 | H2O + N(1)-(5-phospho-D-ribosyl)glycinamide(1-) + (6R)-5,10-methenyltetrahydrofolate ⇌ 2 H(+) + N(2)-formyl-N(1)-(5-phospho-D-ribosyl)glycinamide(2-) + (6S)-5,6,7,8-tetrahydrofolate | intracellular | 2.1.2.2 | Cp316_0667 or Cp316_1894 | -
MNXR2551_i: 10-Formyltetrahydrofolate:5'-phosphoribosylglycinamide formyltransferase | H(+) + N(2)-formyl-N(1)-(5-phospho-D-ribosyl)glycinamide(2-) + (6S)-5,6,7,8-tetrahydrofolate ⇌ 10-formyltetrahydrofolate(2-) + N(1)-(5-phospho-D-ribosyl)glycinamide(1-) | intracellular | 2.1.2.2 | Cp316_0667 or Cp316_1894 or Cp316_0668 or Cp316_1085 | -
MNXR588_i: 10-Formyltetrahydrofolate:5'-phosphoribosyl-5-amino-4-imidazolecarboxamide formyltransferase | 10-formyltetrahydrofolate(2-) + 5-amino-1-(5-phospho-D-ribosyl)imidazole-4-carboxamide(2-) ⇌ 5-formamido-1-(5-phospho-D-ribosyl)imidazole-4-carboxamide(2-) + (6S)-5,6,7,8-tetrahydrofolate | intracellular | 2.1.2.3 | Cp316_0668 or Cp316_0667 or Cp316_1085 or Cp316_1894 | -
MNXR2619_i: 5,10-Methylenetetrahydrofolate:glycine hydroxymethyltransferase | (6R)-5,10-methylenetetrahydrofolate + H2O + glycine ⇌ L-serine + (6S)-5,6,7,8-tetrahydrofolate | intracellular | 2.1.2.1 | Cp316_0754 or Cp316_1499 | -
MNXR55550_i: S-aminomethyldihydrolipoylprotein:(6S)-tetrahydrofolate aminomethyltransferase (ammonia-forming) | NH4(+) + dihydrolipoylprotein + (6R)-5,10-methylenetetrahydrofolate ⇌ (6S)-5,6,7,8-tetrahydrofolate + S(8)-aminomethyldihydrolipoylprotein | intracellular | 2.1.2.10 | Cp316_1499 or Cp316_0754 | -
MNXR55425_i: 10-Formyltetrahydrofolate:L-methionyl-tRNA N-formyltransferase | (6S)-5,6,7,8-tetrahydrofolate + N-formylmethionyl-tRNA(fMet) ⇌ 10-formyltetrahydrofolate(2-) + Met-tRNA(Met) | intracellular | 2.1.2.9 | Cp316_1166 | -
MNXR3641_i: 5,10-Methenyltetrahydrofolate 5-hydrolase (decyclizing) | H2O + (6R)-5,10-methenyltetrahydrofolate ⇌ H(+) + 10-formyltetrahydrofolate(2-) | intracellular | 3.5.4.9, 6.3.4.3 | Cp316_0469 | -
MNXR2319_i: Formate:tetrahydrofolate ligase (ADP-forming) | ATP + formate + (6S)-5,6,7,8-tetrahydrofolate ⇌ 10-formyltetrahydrofolate(2-) + ADP + phosphate | intracellular | 3.5.4.9, 6.3.4.3 | Cp316_1085 or Cp316_0667 or Cp316_0668 or Cp316_1894 | -
MNXR14707_i: 5,6,7,8-tetrahydrofolate:NADP+ oxidoreductase | 2 H(+) + 2 NADPH + folate ⇌ 2 NADP(+) + (6S)-5,6,7,8-tetrahydrofolate | intracellular | 1.5.1.3 | Cp316_0653 | -
MNXR3642_i: 5,10-methylenetetrahydrofolate:NADP+ oxidoreductase | (6R)-5,10-methylenetetrahydrofolate + NADP(+) ⇌ (6R)-5,10-methenyltetrahydrofolate + NADPH | intracellular | 1.5.1.5 | Cp316_0469 | -
MNXR55443_i: 5-Formyltetrahydrofolate cyclo-ligase (ADP-forming) | H(+) + ATP + 5-Formyltetrahydrofolate ⇌ H(+) + (6R)-5,10-methenyltetrahydrofolate + ADP + phosphate | intracellular | 6.3.3.2 | Cp316_0689 | -
MNXR55428_i: S-Aminomethyldihydrolipoylprotein:(6S)-tetrahydrofolate aminomethyltransferase (ammonia-forming) | H2O + (6R)-5,10-methenyltetrahydrofolate ⇌ H(+) + 5-Formyltetrahydrofolate | intracellular | 2.1.2.10 | Cp316_1499 | -
MNXR14750_i: 5,10-Methylenetetrahydrofolate:D-alanine 2-hydroxymethyltransferase | D-alanine zwitterion + (6R)-5,10-methylenetetrahydrofolate + H2O ⇌ 2-methylserine zwitterion + (6S)-5,6,7,8-tetrahydrofolate | intracellular | 2.1.2.7 | Cp316_0754 or Cp316_1499 | -

Genes: Cp316_0667, Cp316_1894, Cp316_0668, Cp316_1085, Cp316_1317, Cp316_0654, Cp316_0754, Cp316_1499, Cp316_1093, Cp316_0653, Cp316_1464, Cp316_0469, Cp316_0689, Cp316_1166